2-methylpropene degradation in an organism or community that the file does not name
Subsystem of GCA_006742065.1 (dienerlab/2026_strain_course), a genome-scale metabolic model of an organism or community that the file does not name. It holds 39 reactions and 2 genes.

reaction | equation | compartment | EC | gene rule | PMID
Succinyl-CoA:acetyl-CoA C-acyltransferase | CoA + 3-Oxoadipyl-CoA → Acetyl-CoA + Succinyl-CoA | cytosol | 2.3.1.16, 2.3.1.9 | AP019716_1_414 | -
Acetyl-CoA:acetyl-CoA C-acetyltransferase | 2 Acetyl-CoA ⇌ CoA + Acetoacetyl-CoA | cytosol | 2.3.1.16, 2.3.1.9 | AP019716_1_414 | -
(S)-3-Hydroxybutanoyl-CoA:NAD+ oxidoreductase | NAD + (S)-3-Hydroxybutyryl-CoA ⇌ H+ + NADH + Acetoacetyl-CoA | cytosol | 1.1.1.35 | AP019716_1_321 | -
acetyl-CoA:propanoyl-CoA 2-C-acetyltransferase | Acetyl-CoA + Propionyl-CoA ⇌ CoA + 2-Methylacetoacetyl-CoA | cytosol | 2.3.1.16, 2.3.1.9 | AP019716_1_414 | -
butanoyl-CoA:acetyl-CoA C-butanoyltransferase | Acetyl-CoA + Butyryl-CoA ⇌ CoA + 3-Oxohexanoyl-CoA | cytosol | 2.3.1.16, 2.3.1.9 | AP019716_1_414 | -
(S)-Hydroxyhexanoyl-CoA:NAD+ oxidoreductase | NAD + (S)-Hydroxyhexanoyl-CoA ⇌ H+ + NADH + 3-Oxohexanoyl-CoA | cytosol | 1.1.1.35 | AP019716_1_321 | -
Octanoyl-CoA:acetyl-CoA C-acyltransferase | Acetyl-CoA + Octanoyl-CoA ⇌ CoA + 3-Oxodecanoyl-CoA | cytosol | 2.3.1.16, 2.3.1.9 | AP019716_1_414 | -
(S)-Hydroxydecanoyl-CoA:NAD+ oxidoreductase | NAD + (S)-Hydroxydecanoyl-CoA ⇌ H+ + NADH + 3-Oxodecanoyl-CoA | cytosol | 1.1.1.35 | AP019716_1_321 | -
myristoyl-CoA:acetylCoA C-myristoyltransferase | Acetyl-CoA + Myristoyl-CoA ⇌ CoA + 3-Oxopalmitoyl-CoA | cytosol | 2.3.1.16, 2.3.1.9 | AP019716_1_414 | -
(S)-3-Hydroxyhexadecanoyl-CoA:NAD+ oxidoreductase | NAD + (S)-3-Hydroxyhexadecanoyl-CoA ⇌ H+ + NADH + 3-Oxopalmitoyl-CoA | cytosol | 1.1.1.35 | AP019716_1_321 | -
Decanoyl-CoA:acetyl-CoA C-acyltransferase | Acetyl-CoA + Decanoyl-CoA ⇌ CoA + 3-Oxododecanoyl-CoA | cytosol | 2.3.1.16, 2.3.1.9 | AP019716_1_414 | -
(S)-3-Hydroxydodecanoyl-CoA:NAD+ oxidoreductase | NAD + (S)-3-Hydroxydodecanoyl-CoA ⇌ H+ + NADH + 3-Oxododecanoyl-CoA | cytosol | 1.1.1.35 | AP019716_1_321 | -
Hexanoyl-CoA:acetyl-CoA C-acyltransferase | Acetyl-CoA + Hexanoyl-CoA ⇌ CoA + 3-Oxooctanoyl-CoA | cytosol | 2.3.1.16, 2.3.1.9 | AP019716_1_414 | -
(S)-Hydroxyoctanoyl-CoA:NAD+ oxidoreductase | NAD + (S)-Hydroxyoctanoyl-CoA ⇌ H+ + NADH + 3-Oxooctanoyl-CoA | cytosol | 1.1.1.35 | AP019716_1_321 | -
rxn03796 | CoA + Benzoyl acetyl-CoA ⇌ H+ + Acetyl-CoA + Benzoyl-CoA | cytosol | 2.3.1.16, 2.3.1.9 | AP019716_1_414 | -
Acyl-CoA:acetyl-CoA C-acyltransferase | Acetyl-CoA + Acyl-CoA ⇌ CoA + 3-Oxoacyl-CoA | cytosol | 2.3.1.16, 2.3.1.9 | AP019716_1_414 | -
(3S)-3-Hydroxyacyl-CoA:NAD+ oxidoreductase | NAD + (S)-3-Hydroxyacyl-CoA ⇌ H+ + NADH + 3-Oxoacyl-CoA | cytosol | 1.1.1.35 | AP019716_1_321 | -
Lauroyl-CoA:acetyl-CoA C-acyltransferase | Acetyl-CoA + Lauroyl-CoA ⇌ CoA + 3-Oxotetradecanoyl-CoA | cytosol | 2.3.1.16, 2.3.1.9 | AP019716_1_414 | -
(S)-3-Hydroxytetradecanoyl-CoA:NAD+ oxidoreductase | H+ + NADH + 3-Oxotetradecanoyl-CoA → NAD + (S)-3-Hydroxytetradecanoyl-CoA | cytosol | 1.1.1.35 | AP019716_1_321 | -
rxn07681 | Acetyl-CoA + OPC6-CoA ⇌ CoA + 3-Oxo-OPC8-CoA | cytosol | 2.3.1.16, 2.3.1.9 | AP019716_1_414 | -
rxn07680 | NAD + 3-Hydroxy-OPC8-CoA ⇌ H+ + NADH + 3-Oxo-OPC8-CoA | cytosol | 1.1.1.35 | AP019716_1_321 | -
rxn07685 | Acetyl-CoA + OPC4-CoA ⇌ CoA + 3-Oxo-OPC6-CoA | cytosol | 2.3.1.16, 2.3.1.9 | AP019716_1_414 | -
rxn07684 | NAD + 3-Hydroxy-OPC6-CoA ⇌ H+ + NADH + 3-Oxo-OPC6-CoA | cytosol | 1.1.1.35 | AP019716_1_321 | -
rxn07689 | Acetyl-CoA + (+)-7-Isojasmonic acid CoA ⇌ CoA + 3-Oxo-OPC4-CoA | cytosol | 2.3.1.16, 2.3.1.9 | AP019716_1_414 | -
rxn07688 | NAD + 3-Hydroxy-OPC4-CoA ⇌ H+ + NADH + 3-Oxo-OPC4-CoA | cytosol | 1.1.1.35 | AP019716_1_321 | -
rxn07727 | Acetyl-CoA + (4Z,7Z,10Z,13Z,16Z,19Z)-Docosahexaenoyl-CoA ⇌ CoA + (6Z,9Z,12Z,15Z,18Z,21Z)-3-Oxotetracosahexa-6,9,12,15,18,21-enoyl-CoA | cytosol | 2.3.1.16, 2.3.1.9 | AP019716_1_414 | -
rxn07743 | Acetyl-CoA + (4Z,7Z,10Z,13Z,16Z)-Docosapentaenoyl-CoA ⇌ CoA + (6Z,9Z,12Z,15Z,18Z)-3-Oxotetracosapenta-6,9,12,15,18-enoyl-CoA | cytosol | 2.3.1.16, 2.3.1.9 | AP019716_1_414 | -
7-methyl-3-oxo-6-octenoyl-CoA:acetyl-CoA C-acyltransferase | CoA + 7-Methyl-3-oxo-6-octenoyl-CoA ⇌ Acetyl-CoA + 5-Methylhex-4-enoyl-CoA | cytosol | 2.3.1.16, 2.3.1.9 | AP019716_1_414 | -
3-methylcrotonyl-CoA:acetyl-CoA C-acyltransferase | CoA + 5-Methyl-3-oxo-4-hexenoyl-CoA ⇌ H+ + Acetyl-CoA + Dimethylacryloyl-CoA | cytosol | 2.3.1.16, 2.3.1.9 | AP019716_1_414 | -
3alpha,7alpha,24-trihydroxy-5beta-cholestanoyl-CoA:NAD+ oxidoreductase | NAD + 3alpha,7alpha,24-Trihydroxy-5beta-cholestanoyl-CoA ⇌ H+ + NADH + 3alpha,7alpha-Dihydroxy-5beta-24-oxocholestanoyl-CoA | cytosol | 1.1.1.35 | AP019716_1_321 | -
acetyl-CoA C-acyltransferase, putative / 3-ketoacyl-CoA thiolase, putative | CoA + 3alpha,7alpha-Dihydroxy-5beta-24-oxocholestanoyl-CoA → Propionyl-CoA + Chenodeoxyglycocholoyl-CoA | cytosol | 2.3.1.16, 2.3.1.9 | AP019716_1_414 | -
3alpha,7alpha,12alpha,24-tetrahydroxy-5beta-cholestanoyl-CoA:NAD+ oxidoreductase | NAD + 3alpha,7alpha,12alpha,24-Tetrahydroxy-5beta-cholestanoyl-CoA ⇌ H+ + NADH + 3alpha,7alpha,12alpha-Trihydroxy-5beta-24-oxocholestanoyl-CoA | cytosol | 1.1.1.35 | AP019716_1_321 | -
3alpha,7alpha,12alpha,24-tetrahydroxy-5beta-cholestanoyl-CoA:NAD+ oxidoreductase | NAD + (24R,25R)-3alpha,7alpha,12alpha,24-Tetrahydroxy-5beta-cholestan-26- oyl-CoA ⇌ H+ + NADH + 3alpha,7alpha,12alpha-Trihydroxy-5beta-24-oxocholestanoyl-CoA | cytosol | 1.1.1.35 | AP019716_1_321 | -
(3S)-3-Hydroxyacyl-CoA:NAD+ oxidoreductase | NAD + (Hydroxymethylphenyl)succinyl-CoA ⇌ H+ + NADH + Benzoylsuccinyl-CoA | cytosol | 1.1.1.35 | AP019716_1_321 | -
(S)-3-hydroxyacyl-CoA:NAD+ oxidoreductase | H+ + NADH + 3-Oxoadipyl-CoA → NAD + (3S)-3-Hydroxyadipyl-CoA | cytosol | 1.1.1.35 | AP019716_1_321 | -
3-hydroxy-5-methylhex-4-enoyl-CoA:NAD+ oxidoreductase | NAD + 3-Hydroxy-5-methylhex-4-enoyl-CoA ⇌ H+ + NADH + 5-Methyl-3-oxo-4-hexenoyl-CoA | cytosol | 1.1.1.35 | AP019716_1_321 | -
3-hydroxyacyl-CoA dehydrogenase (3-oxooctadecanoyl-CoA) | NAD + (S)-3-Hydroxyoctadecanoyl-CoA → H+ + NADH + 3-Oxostearoyl-CoA | cytosol | 1.1.1.35 | AP019716_1_321 | -
3-ketoacyl-CoA thiolase | CoA + 3-Oxostearoyl-CoA → H+ + Acetyl-CoA + Palmitoyl-CoA | cytosol | 2.3.1.16, 2.3.1.9 | AP019716_1_414 | -
3-Hydroxy-2-methylpropanoate:NAD+ oxidoreductase | NAD + (2R)-3-hydroxy-2-methylpropanoate ⇌ H+ + NADH + (2S)-2-methyl-3-oxopropanoate | cytosol | 1.1.1.35 | AP019716_1_321 | -

Genes: AP019716_1_414, AP019716_1_321